Tyrosine, Tryptophan, and Phenylalanine Metabolism in Bacillus subtilis subsp. subtilis str. 168
Subsystem of cl2-2a_transposed_filled_constrained (YahyaFarooqi/AntiGEM), a genome-scale metabolic model of Bacillus subtilis subsp. subtilis str. 168. It holds 12 reactions and 13 genes.
The model file names no subsystems; reactions are grouped by the subsystem or pathway that their identifiers have in BiGG, VMH, KEGG or MetaCyc, so a group may be only a fragment of its pathway.

1. 3-deoxy-D-arabino-heptulosonate 7-phosphate synthetase, EC 2.5.1.54
   D-Erythrose 4-phosphate + H2O + Phosphoenolpyruvate -> 2-Dehydro-3-deoxy-D-arabino-heptonate 7-phosphate + Phosphate  (cytosol)
   Genes: aroX [BSU29750]

2. 3-dehydroquinate synthase, EC 4.2.3.4
   2-Dehydro-3-deoxy-D-arabino-heptonate 7-phosphate -> 3-Dehydroquinate + Phosphate  (cytosol)
   Genes: aroB [BSU22700]

3. 3-dehydroquinate dehydratase, irreversible, EC 4.2.1.10
   3-Dehydroquinate -> 3-Dehydroshikimate + H2O  (cytosol)
   Genes: aroC [BSU23080]

4. Shikimate dehydrogenase, EC 1.1.1.25, 1.1.1.282
   3-Dehydroshikimate + H+ + NADPH -> NADP+ + Shikimate  (cytosol)
   Genes: aroE [BSU25660]

5. Shikimate kinase, EC 2.7.1.71
   ATP + Shikimate -> ADP + H+ + Shikimate 5-phosphate  (cytosol)
   Genes: aroK [BSU03150]

6. 3-phosphoshikimate 1-carboxyvinyltransferase, EC 2.5.1.19
   Phosphoenolpyruvate + Shikimate 5-phosphate -> 5-O-(1-Carboxyvinyl)-3-phosphoshikimate + Phosphate  (cytosol)
   Genes: aroA [BSU22600]

7. Chorismate synthase, EC 4.2.3.5
   5-O-(1-Carboxyvinyl)-3-phosphoshikimate -> Chorismate + Phosphate  (cytosol)
   Genes: aroF [BSU22710]

8. Chorismate mutase, EC 5.4.99.5
   Chorismate -> Prephenate  (cytosol)
   Genes: aroH [BSU22690] or thrR [BSU27910] or aroX [BSU29750]

9. Prephenate dehydrogenase, EC 1.3.1.12
   NAD+ + Prephenate -> 3-(4-Hydroxyphenyl)pyruvate + CO2 + NADH  (cytosol)
   Genes: tyrA [BSU22610]

10. Tyrosine transaminase, EC 2.6.1.57, 2.6.1.5, 2.6.1.9, 2.6.1.1
   3-(4-Hydroxyphenyl)pyruvate + L-Glutamate -> 2-Oxoglutarate + L-Tyrosine  (cytosol)
   Genes: hisC [BSU22620] or hisH [BSU34890]

11. Prephenate dehydratase, EC 4.2.1.91, 4.2.1.51
   H+ + Prephenate -> CO2 + H2O + Phenylpyruvate  (cytosol)
   Genes: pheA [BSU27900]

12. Phenylalanine transaminase, EC 2.6.1.57, 2.6.1.5, 2.6.1.9, 2.6.1.1
   L-Glutamate + Phenylpyruvate -> 2-Oxoglutarate + L-Phenylalanine  (cytosol)
   Genes: hisC [BSU22620] or hisH [BSU34890]

Genes: aroX, aroH, thrR, aroF, aroC, aroB, hisC, hisH, tyrA, pheA, aroE, aroK, aroA